A KEGG organism pathway
Organism: Neisseria meningitidis 053442 (serogroup C) (Prokaryotes > Bacteria > Betaproteobacteria > Neisseria)
Projected from a reference pathway through KEGG orthologs, so not all of it need apply to this organism.

## Reaction sequence 1
(1) ADP => dADP. dADP + Thioredoxin disulfide + H2O <=> Thioredoxin + ADP (R02017, EC 1.17.4.1). Catalysed by ribonucleoside-diphosphate reductase alpha chain: nrdA (NMCC_1204); ribonucleoside-diphosphate reductase beta chain: nrdB (NMCC_1201).
(2) dADP <=> dATP. ATP + dADP <=> ADP + dATP (R01137, EC 2.7.4.6). Catalysed by nucleoside-diphosphate kinase: ndk (NMCC_1220).
(3) New starting compound: GDP => dGDP. dGDP + Thioredoxin disulfide + H2O <=> GDP + Thioredoxin (R02019, EC 1.17.4.1). Catalysed by ribonucleoside-diphosphate reductase alpha chain: nrdA; ribonucleoside-diphosphate reductase beta chain: nrdB.
(4) dGDP <=> dGTP. ATP + dGDP <=> ADP + dGTP (R01857, EC 2.7.4.6). Catalysed by nucleoside-diphosphate kinase: ndk.
(5) New starting compound: CDP => dCDP. dCDP + Thioredoxin disulfide + H2O <=> Thioredoxin + CDP (R02024, EC 1.17.4.1). Catalysed by ribonucleoside-diphosphate reductase alpha chain: nrdA; ribonucleoside-diphosphate reductase beta chain: nrdB.
(6) dCDP <=> dCTP. ATP + dCDP <=> ADP + dCTP (R02326, EC 2.7.4.6). Catalysed by nucleoside-diphosphate kinase: ndk.
(7) New starting compound: UDP <=> dUDP. dUDP + Thioredoxin disulfide + H2O <=> Thioredoxin + UDP (R02018, EC 1.17.4.1). Catalysed by ribonucleoside-diphosphate reductase alpha chain: nrdA; ribonucleoside-diphosphate reductase beta chain: nrdB.
(8) dUDP <=> dUTP. ATP + dUDP <=> ADP + dUTP (R02331, EC 2.7.4.6). Catalysed by nucleoside-diphosphate kinase: ndk.

## Reaction sequence 2
(1) UDP <=> dUDP. Reaction R02018 (nrdA, nrdB), as in step 7 of reaction sequence 1.
(2) dUDP <=> dUTP. Reaction R02331 (ndk), as in step 8 of reaction sequence 1.
(3) dUTP => dUMP. dUTP + H2O <=> dUMP + Diphosphate (R02100, EC 3.6.1.23). Catalysed by dUTP diphosphatase: dut (NMCC_0854).
(4) dUMP => dTMP. dUMP + 5,10-Methylenetetrahydrofolate <=> Dihydrofolate + dTMP (R02101, EC 2.1.1.45). Catalysed by thymidylate synthase: thyA (NMCC_1620).
(5) dTMP => dTDP. ATP + dTMP <=> ADP + dTDP (R02094, EC 2.7.4.9). Catalysed by dTMP kinase: tmk (NMCC_0623).
(6) dTDP <=> dTTP. ATP + dTDP <=> ADP + dTTP (R02093, EC 2.7.4.6). Catalysed by nucleoside-diphosphate kinase: ndk.

## Reaction sequence 3
(1) IMP => Xanthosine 5'-phosphate. IMP + NAD+ + H2O <=> Xanthosine 5'-phosphate + NADH + H+ (R01130, EC 1.1.1.205). Catalysed by IMP dehydrogenase: guaB (NMCC_1084).
(2) Xanthosine 5'-phosphate => GMP. ATP + Xanthosine 5'-phosphate + Ammonia <=> AMP + Diphosphate + GMP (R01230, EC 6.3.5.2). Catalysed by GMP synthase (glutamine-hydrolysing): guaA (NMCC_0299). Alternatively: ATP + Xanthosine 5'-phosphate + L-Glutamine + H2O <=> AMP + Diphosphate + GMP + L-Glutamate (R01231, EC 6.3.5.2). Catalysed by GMP synthase (glutamine-hydrolysing): guaA.
(3) GMP <=> GDP. ATP + GMP <=> ADP + GDP (R00332, EC 2.7.4.8). Catalysed by guanylate kinase: gmk (NMCC_1571).
(4) GDP <=> GTP. ATP + GDP <=> ADP + GTP (R00330, EC 2.7.4.6). Catalysed by nucleoside-diphosphate kinase: ndk.

## Reaction sequence 4
(1) UMP <=> UDP. ATP + UMP <=> ADP + UDP (R00158, EC 2.7.4.22). Catalysed by uridylate kinase: pyrH (NMCC_2067).
(2) UDP <=> UTP. ATP + UDP <=> ADP + UTP (R00156, EC 2.7.4.6). Catalysed by nucleoside-diphosphate kinase: ndk.
(3) UTP => CTP. ATP + UTP + Ammonia <=> ADP + Orthophosphate + CTP (R00571, EC 6.3.4.2). Catalysed by CTP synthase: pyrG (NMCC_1456). Alternatively: ATP + UTP + L-Glutamine + H2O <=> ADP + Orthophosphate + CTP + L-Glutamate (R00573, EC 6.3.4.2). Catalysed by CTP synthase: pyrG.
(4) CTP <=> CDP. ATP + CDP <=> ADP + CTP (R00570, EC 2.7.4.6). Catalysed by nucleoside-diphosphate kinase: ndk.

## Reaction sequence 5
(1) IMP => N6-(1,2-Dicarboxyethyl)-AMP. GTP + IMP + L-Aspartate <=> GDP + Orthophosphate + N6-(1,2-Dicarboxyethyl)-AMP (R01135, EC 6.3.4.4). Catalysed by adenylosuccinate synthase: purA (NMCC_0779).
(2) N6-(1,2-Dicarboxyethyl)-AMP => AMP. N6-(1,2-Dicarboxyethyl)-AMP <=> Fumarate + AMP (R01083, EC 4.3.2.2). Catalysed by adenylosuccinate lyase: purB (NMCC_1861).
(3) AMP <=> ADP. ATP + AMP <=> 2 ADP (R00127, EC 2.7.4.3). Catalysed by adenylate kinase: adk (NMCC_0784).
(4) ADP <=> ATP. ATP + NDP <=> ADP + Nucleoside triphosphate (R00331, EC 2.7.4.6). Catalysed by nucleoside-diphosphate kinase: ndk.

## Reaction sequence 6 (genes listed for only part of it)
(1) AMP => IMP. Reaction R00181. No gene is listed for this step.
(2) IMP => Inosine. IMP + H2O <=> Inosine + Orthophosphate (R01126, EC 3.1.3.5). Catalysed by 5'/3'-nucleotidase: surE (NMCC_1395).
(3) From the substrate of step 1: AMP => Adenosine. AMP + H2O <=> Adenosine + Orthophosphate (R00183, EC 3.1.3.5). Catalysed by 5'/3'-nucleotidase: surE.
(4) Adenosine => Inosine. Adenosine + H2O <=> Inosine + Ammonia (R01560, EC 3.5.4.4). Catalysed by purine-nucleoside/S-methyl-5'-thioadenosine phosphorylase / adenosine deaminase: NMCC_0665.
(5) Inosine <=> Hypoxanthine. Inosine + Orthophosphate <=> Hypoxanthine + alpha-D-Ribose 1-phosphate (R01863, EC 2.4.2.1). Catalysed by purine-nucleoside/S-methyl-5'-thioadenosine phosphorylase / adenosine deaminase: NMCC_0665.
(6) Hypoxanthine => Xanthine. Reaction R01768 or R01769. No gene is listed for this step.
(7) Xanthine => Urate. Reaction R02103 or R02107. No gene is listed for this step.

## Reaction sequence 7 (genes listed for only part of it)
(1) GMP => Guanosine. GMP + H2O <=> Guanosine + Orthophosphate (R01227, EC 3.1.3.5). Catalysed by 5'/3'-nucleotidase: surE.
(2) Guanosine <=> Guanine. Guanosine + Orthophosphate <=> Guanine + alpha-D-Ribose 1-phosphate (R02147, EC 2.4.2.1). Catalysed by purine-nucleoside/S-methyl-5'-thioadenosine phosphorylase / adenosine deaminase: NMCC_0665.
(3) Guanine => Xanthine. Reaction R01676. No gene is listed for this step.
(4) Xanthine => Urate. Reaction R02103 or R02107. No gene is listed for this step.

## Further reactions
* Adenine <=> AMP. AMP + Diphosphate <=> Adenine + 5-Phospho-alpha-D-ribose 1-diphosphate (R00190, EC 2.4.2.7). Catalysed by adenine phosphoribosyltransferase: apt (NMCC_1572).
* Hypoxanthine => IMP. IMP + Diphosphate <=> Hypoxanthine + 5-Phospho-alpha-D-ribose 1-diphosphate (R01132, EC 2.4.2.8). Catalysed by hypoxanthine phosphoribosyltransferase: hpt (NMCC_0139).
* dGMP => Deoxyguanosine. dGMP + H2O <=> Deoxyguanosine + Orthophosphate (R01968, EC 3.1.3.5). Catalysed by 5'/3'-nucleotidase: surE.
* Guanine => GMP. GMP + Diphosphate <=> Guanine + 5-Phospho-alpha-D-ribose 1-diphosphate (R01229, EC 2.4.2.8). Catalysed by hypoxanthine phosphoribosyltransferase: hpt.
* dGMP <=> dGDP. ATP + dGMP <=> ADP + dGDP (R02090, EC 2.7.4.8). Catalysed by guanylate kinase: gmk.
* Uracil => UMP. UMP + Diphosphate <=> Uracil + 5-Phospho-alpha-D-ribose 1-diphosphate (R00966, EC 2.4.2.9). Catalysed by uracil phosphoribosyltransferase: upp (NMCC_0738).
* UMP => Uridine. UMP + H2O <=> Uridine + Orthophosphate (R00963, EC 3.1.3.5). Catalysed by 5'/3'-nucleotidase: surE.
* CMP => Cytidine. CMP + H2O <=> Cytidine + Orthophosphate (R00511, EC 3.1.3.5). Catalysed by 5'/3'-nucleotidase: surE.
* CMP <=> CDP. ATP + CMP <=> ADP + CDP (R00512, EC 2.7.4.25). Catalysed by CMP/dCMP kinase: cmk (NMCC_1213).
* dUMP => dUDP. ATP + dUMP <=> ADP + dUDP (R02098, EC 2.7.4.9). Catalysed by dTMP kinase: tmk.
* dUMP => Deoxyuridine. dUMP + H2O <=> Deoxyuridine + Orthophosphate (R02102, EC 3.1.3.5). Catalysed by 5'/3'-nucleotidase: surE.
* dCMP => Deoxycytidine. dCMP + H2O <=> Deoxycytidine + Orthophosphate (R01664, EC 3.1.3.5). Catalysed by 5'/3'-nucleotidase: surE.
* dCMP <=> dCDP. ATP + dCMP <=> ADP + dCDP (R01665, EC 2.7.4.25). Catalysed by CMP/dCMP kinase: cmk.
* dCTP => dUTP. dCTP + H2O <=> dUTP + Ammonia (R02325, EC 3.5.4.13). Catalysed by dCTP deaminase: NMCC_0807.
* dTMP => Thymidine. dTMP + H2O <=> Thymidine + Orthophosphate (R01569, EC 3.1.3.5). Catalysed by 5'/3'-nucleotidase: surE.
* dTTP => dTMP. dTTP + H2O <=> dTMP + Diphosphate (R11323, EC 3.6.1.-). Catalysed by nucleoside triphosphate pyrophosphatase: NMCC_0544.
* Adenosine <=> Adenine. Adenosine + Orthophosphate <=> Adenine + alpha-D-Ribose 1-phosphate (R01561, EC 2.4.2.1). Catalysed by purine-nucleoside/S-methyl-5'-thioadenosine phosphorylase / adenosine deaminase: NMCC_0665.
* Xanthine => Xanthosine 5'-phosphate. Xanthosine 5'-phosphate + Diphosphate <=> Xanthine + 5-Phospho-alpha-D-ribose 1-diphosphate (R02142, EC 2.4.2.8). Catalysed by hypoxanthine phosphoribosyltransferase: hpt.
* Xanthosine 5'-phosphate => Xanthosine. Xanthosine 5'-phosphate + H2O <=> Xanthosine + Orthophosphate (R02719, EC 3.1.3.5). Catalysed by 5'/3'-nucleotidase: surE.
* UTP => UMP. UTP + H2O <=> UMP + Diphosphate (R00662, EC 3.6.1.-). Catalysed by nucleoside triphosphate pyrophosphatase: NMCC_0544.
* CTP => CMP. CTP + H2O <=> CMP + Diphosphate (R00515, EC 3.6.1.-). Catalysed by nucleoside triphosphate pyrophosphatase: NMCC_0544.
* XTP => Xanthosine 5'-phosphate. XTP + H2O <=> Xanthosine 5'-phosphate + Diphosphate (R02720, EC 3.6.1.66). Catalysed by XTP/dITP diphosphohydrolase: NMCC_0587.
* dIDP <=> dITP. ATP + dIDP <=> ADP + dITP (R03530, EC 2.7.4.6). Catalysed by nucleoside-diphosphate kinase: ndk.
* dITP => 2'-Deoxyinosine 5'-phosphate. dITP + H2O <=> 2'-Deoxyinosine 5'-phosphate + Diphosphate (R03531, EC 3.6.1.66). Catalysed by XTP/dITP diphosphohydrolase: NMCC_0587.
* 2'-Deoxyinosine 5'-phosphate => Deoxyinosine. 2'-Deoxyinosine 5'-phosphate + H2O <=> Deoxyinosine + Orthophosphate (R12958, EC 3.1.3.5). Catalysed by 5'/3'-nucleotidase: surE.
* IDP <=> ITP. ATP + IDP <=> ADP + ITP (R00722, EC 2.7.4.6). Catalysed by nucleoside-diphosphate kinase: ndk.
* dAMP <=> dADP. ATP + dAMP <=> ADP + dADP (R01547, EC 2.7.4.3). Catalysed by adenylate kinase: adk.
* dAMP => Deoxyadenosine. dAMP + H2O <=> Deoxyadenosine + Orthophosphate (R02088, EC 3.1.3.5). Catalysed by 5'/3'-nucleotidase: surE.

The pathway described above: Nucleotide metabolism - Neisseria meningitidis 053442 (serogroup C)
KEGG pathway nmn01232
Class: Pathway map

## Modules complete in this genome
* Adenine ribonucleotide biosynthesis, IMP => ADP,ATP (M00049)
* Guanine ribonucleotide biosynthesis, IMP => GDP,GTP (M00050)
* Pyrimidine ribonucleotide biosynthesis, UMP => UDP/UTP,CDP/CTP (M00052)
* Deoxyribonucleotide biosynthesis, ADP/GDP/CDP/UDP => dATP/dGTP/dCTP/dUTP (M00053)
* Pyrimidine deoxyribonucleotide biosynthesis, UDP => dTTP (M00938)
